sorbitol biosynthesis II in Diaphorobacter nitroreducens
Subsystem of Diaphorobacter-nitroreducens (paromita98/RECONSTRUCTION-OF-GENOME-SCALE-METABOLIC-MODEL), a genome-scale metabolic model of Diaphorobacter nitroreducens. It holds 6 reactions.

1. D-Glucono-1,5-lactone lactonohydrolase (rxn01107_c0), EC 3.1.1.17
   H2O + Gluconolactone => H+ + GLCN  (cytosol)
   KEGG R01519; MetaNetX MNXR107037

2. ATP:D-Gluconate 6-phosphotransferase (rxn01275_c0), EC 2.7.1.12
   ATP + GLCN => H+ + ADP + 6-Phospho-D-gluconate  (cytosol)
   KEGG R01737; MetaNetX MNXR100390

3. L-Arabinono-1,5-lactone lactonohydrolase (rxn01829_c0), EC 3.1.1.17
   H2O + L-Arabinono-1,5-lactone => H+ + L-Arabinonate  (cytosol)

4. L-Gulono-1,4-lactone lactonohydrolase (rxn02100_c0), EC 3.1.1.17
   H2O + L-Gulonolactone <=> H+ + Gulonate  (cytosol)
   KEGG R02933; MetaNetX MNXR100250

5. epsilon-Caprolactone lactonohydrolase (rxn02663_c0), EC 3.1.1.17
   H2O + 2-Oxepanone => H+ + 6-Hydroxyhexanoate  (cytosol)
   KEGG R03751; MetaNetX MNXR108397

6. L-Dehydroascorbate lactonohydrolase (rxn03275_c0), EC 3.1.1.17
   H2O + Dehydroascorbate => 2,3-Dioxo-L-gulonate  (cytosol)
   KEGG R04785; MetaNetX MNXR97151